Methane metabolism in Streptococcus equi subsp. zooepidemicus
Subsystem of Path2Models BMID000000141620, a genome-scale metabolic model of Streptococcus equi subsp. zooepidemicus. It holds 14 reactions and 21 genes.
The model assigns no subsystems; reactions are grouped by the KEGG pathway of their KEGG reaction, so a group may be only a fragment of its pathway. Arrows are two-way because the pipeline did not curate directions.

1. D-fructose-1,6-bisphosphate D-glyceraldehyde-3-phosphate-lyase (glycerone-phosphate-forming), EC 4.1.2.13
   D-fructofuranose 1,6-bisphosphate(4-) <-> D-glyceraldehyde 3-phosphate + glycerone phosphate  (intracellular)
   Genes: SZO_02550

2. ATP:glycerone phosphotransferase, EC 2.7.1.29
   H(+) + ADP + glycerone phosphate <-> ATP + glycerone  (intracellular)
   Genes: SZO_05640 or SZO_05660 or SZO_05670

3. 2-Phospho-D-glycerate 2,3-phosphomutase, EC 5.4.2.1, 5.4.2.4
   3-phospho-D-glycerate <-> 2-phospho-D-glycerate  (intracellular)
   Genes: SZO_12520 or SZO_13630 or SZO_15830 or SZO_18120

4. 2-phospho-D-glycerate hydro-lyase (phosphoenolpyruvate-forming), EC 4.2.1.11
   H2O + phosphoenolpyruvate <-> 2-phospho-D-glycerate  (intracellular)
   Genes: SZO_11840

5. ATP:D-fructose-6-phosphate 1-phosphotransferase, EC 2.7.1.11
   H(+) + D-fructofuranose 1,6-bisphosphate(4-) + ADP <-> ATP + beta-D-fructofuranose 6-phosphate(2-)  (intracellular)
   Genes: SZO_10830

6. D-Fructose-1,6-bisphosphate 1-phosphohydrolase, EC 3.1.3.11
   H2O + D-fructofuranose 1,6-bisphosphate(4-) <-> beta-D-fructofuranose 6-phosphate(2-) + phosphate  (intracellular)
   Genes: SZO_10830

7. acetyl-CoA:phosphate acetyltransferase, EC 2.3.1.8
   CoA + acetyl phosphate(2-) <-> acetyl-CoA(4-) + phosphate  (intracellular)
   Genes: SZO_09240

8. pyruvate:ferredoxin 2-oxidoreductase (CoA-acetylating), EC 1.2.7.-, 1.2.7.1
   H(+) + CO(2) + reduced ferredoxin + acetyl-CoA(4-) <-> CoA + oxidized ferredoxin + pyruvate  (intracellular)
   Genes: SZO_07390 or SZO_07400 or SZO_07410 or SZO_07420 or SZO_16510 or SZO_18170

9. ATP:pyruvate,water phosphotransferase, EC 2.7.9.2
   H2O + pyruvate + ATP <-> 2 H(+) + AMP + phosphoenolpyruvate + phosphate  (intracellular)
   Genes: SZO_10820

10. phosphate:oxaloacetate carboxy-lyase (adding phosphate;phosphoenolpyruvate-forming), EC 4.1.1.31
   H(+) + oxaloacetate + phosphate <-> CO(2) + H2O + phosphoenolpyruvate  (intracellular)
   Genes: SZO_12420

11. ATP:acetate phosphotransferase, EC 2.7.2.1, 2.7.2.15
   acetyl phosphate(2-) + ADP <-> acetate + ATP  (intracellular)
   Genes: SZO_01070

12. 5,10-Methylenetetrahydrofolate:glycine hydroxymethyltransferase, EC 2.1.2.1
   (6R)-5,10-methylenetetrahydrofolate + H2O + glycine <-> L-serine + (6S)-5,6,7,8-tetrahydrofolate  (intracellular)
   Genes: SZO_09380

13. 5,10-methylenetetrahydromethanopterin:glycine hydroxymethyltransferase, EC 2.1.2.-, 2.1.2.1
   H2O + glycine + 5,10-methylenetetrahydromethanopterin(3-) <-> L-serine + 5,6,7,8-tetrahydromethanopterin(3-)  (intracellular)
   Genes: SZO_09380

14. L-Serine:glyoxylate aminotransferase, EC 2.6.1.45
   L-serine + glyoxylate <-> glycine + 3-hydroxypyruvate  (intracellular)
   Genes: SZO_09380

Genes: SZO_02550, SZO_11840, SZO_12520, SZO_13630, SZO_15830, SZO_18120, SZO_10830, SZO_09380, SZO_09240, SZO_01070, SZO_05640, SZO_05660, SZO_05670, SZO_12420, SZO_07390, SZO_07400, SZO_07410, SZO_07420, SZO_16510, SZO_18170, SZO_10820